AGORA2 Escherichia coli KTE62: Aminobenzoate degradation
Organism: Escherichia coli KTE62
4 reactions and 6 genes.

- 4-hydroxybenzoate + H+ <=> CO2 + Phenol in the cytosol. 4 hydroxybenzoate carboxy lyase phenol forming, encoded by A1SW_RS22590.
- 4-nitrophenyl phosphate(2-) + H2O => H+ + phosphate + 4-Hydroxynitrobenzene, p-Nitrophenol in the cytosol. 4-Nitrophenyl phosphate phosphohydrolase (EC 3.1.3.1, 3.1.3.2, 3.1.3.41), encoded by (WP_000814404.1 or A1SW_RS19170) or WP_000114251.1.
- anthranilate + ATP <=> N-Adenylylanthranilate + Diphosphate in the cytosol. ATP:anthranilate N-adenylyltransferase, encoded by A1SW_RS20205.
- Benzamide + H2O => benzoate + Ammonium in the cytosol. Acylamide aminohydrolase (EC 3.5.1.4), encoded by A1SW_RS19810.

Genes: A1SW_RS22590, WP_000814404.1, A1SW_RS19170, WP_000114251.1, A1SW_RS20205, A1SW_RS19810